One subsystem of 525368.3 (emmamglass/ProbioticsAndWomensHealth), a genome-scale metabolic model of Mycobacterium parascrofulaceum ATCC BAA-614: 7 reactions and 7 genes.
The model file names no subsystems; reactions are grouped by the subsystem or pathway that their identifiers have in BiGG, VMH, KEGG or MetaCyc, so a group may be only a fragment of its pathway.
Identifiers like bbx:BBS798_3915 are KEGG genes, often of other species, which seem to stand in for this genome's matching genes.

1. rxn03603, EC 1.14.12.-
   Toluate + NADPH + O2 + H+ -> 4-Methylcyclohexa-3,5-diene-1,2-cis-diol-1-carboxylic acid + NADP  (cytosol)
   Genes: bbx:BBS798_3915 or bge:BC1002_5951 or mav:MAV_5083

2. rxn03728, EC 1.14.12.-
   o-Toluate + NADH + O2 + H+ -> 1,2-Dihydroxy-6-methylcyclohexa-3,5-dienecarboxylate + NAD  (cytosol)
   Genes: bbx:BBS798_3915 or bge:BC1002_5951 or mav:MAV_5083

3. benzoate 1,2-dioxygenase, EC 1.14.12.-
   NADH + O2 + H+ + Toluate -> 4-Methylcyclohexa-3,5-diene-1,2-cis-diol-1-carboxylic acid + NAD  (cytosol)
   Genes: bbx:BBS798_3915 or bge:BC1002_5951 or mav:MAV_5083

4. benzoate 1,2-dioxygenase, EC 1.14.12.-
   m-toluate + NADH + O2 + H+ -> 1,2-Dihydroxy-3-methylcyclohexa-3,5-dienecarboxylate + NAD  (cytosol)
   Genes: bbx:BBS798_3915 or bge:BC1002_5951 or mav:MAV_5083

5. 4-Methylcatechol:oxygen 2,3-oxidoreductase(decyclizing), EC 1.13.11.2
   4-Methylcatechol + O2 -> 2-Hydroxy-5-methyl-cis,cis-muconic semialdehyde + H+  (cytosol)
   Genes: mmm:W7S_08125 or reu:Reut_B5807

6. 2-Hydroxy-5-methyl-cis,cis-muconic-semialdehyde formylhydrolase, EC 3.7.1.9
   2-Hydroxy-5-methyl-cis,cis-muconic semialdehyde + H2O -> 2-Hydroxy-cis-hex-2,4-dienoate + Formate + H+  (cytosol)
   Genes: pat:Patl_0074 or mid:MIP_01280

7. 3-Methylcatechol:oxygen 2,3-oxidoreductase(decyclizing), EC 1.13.11.2
   3-Methylcatechol + O2 -> 2-Hydroxy-6-oxo-hept-2,4-dienoate + H+  (cytosol)
   Genes: mmm:W7S_08125 or reu:Reut_B5807

Genes: bbx:BBS798_3915, bge:BC1002_5951, mav:MAV_5083, pat:Patl_0074, mid:MIP_01280, mmm:W7S_08125, reu:Reut_B5807

Subsystem: Xylene degradation